Transport reactions in Homo sapiens (part 17 of 21)
Subsystem of blankName (saracardoso/Metabolic_Models), a genome-scale metabolic model of Homo sapiens. It holds 4034 reactions and 586 genes.

3200. Intracellular Transport of Pacald
   phenylacetaldehyde [cytosol] -> phenylacetaldehyde [mitochondria] Closed in the default model.

3201. Transport of Homocystine
   L-Homocystine [cytosol] <-> L-Homocystine [extracellular]

3202. 3-Methoxytyramine Secretion via Secretory Vesicle (ATP Driven)
   3 3-methoxytyramine [cytosol] + 2 ATP [cytosol] + 2 H2O [cytosol] -> 2 ADP [cytosol] + 2 H+ [cytosol] + 2 Pi [cytosol] + 3 3-methoxytyramine [extracellular]
   Evidence: PMID 21749716

3203. Homocysteine Transport, Extracellular
   homocysteine [extracellular] <-> homocysteine [cytosol]
   Evidence: PMID 21749716

3204. Proton Diffusion
   H+ [extracellular] -> H+ [cytosol]
   Evidence: PMID 21749716 Closed in the default model.

3205. Thiamine Monophosphate Transport (Passive - Red Blood Cell)
   thiamin-P [extracellular] -> thiamin-P [cytosol]
   Evidence: PMID 21749716 Closed in the default model.

3206. Core4 (Mucin O-Glycan) Export
   core 4 [Golgi apparatus] -> core 4 [extracellular]
   Evidence: PMID 25901891 Closed in the default model.

3207. Core5 (Mucin O-Glycan) Export
   core 5 [Golgi apparatus] -> core 5 [extracellular]
   Evidence: PMID 25901891 Closed in the default model.

3208. Core7 (Mucin O-Glycan) Export
   core 7 [Golgi apparatus] -> core 7 [extracellular]
   Evidence: PMID 25901891 Closed in the default model.

3209. Core8 (Mucin O-Glycan) Export
   core 8 [Golgi apparatus] -> core 8 [extracellular]
   Evidence: PMID 25901891 Closed in the default model.

3210. Dst_Antigen (Mucin O-Glycan) Export
   disialyl-T antigen [Golgi apparatus] -> disialyl-T antigen [extracellular]
   Evidence: PMID 25901891

3211. De-Fuc Form of Pa6 (W/O Peptide Linkage) Transport, Lysosome to Extracellular
   de-Fuc form of PA6 (wo peptide linkage) [extracellular] -> de-Fuc form of PA6 (wo peptide linkage) [cytosol]
   Evidence: PMID 25901891 Closed in the default model.

3212. Stn_Antigen (Mucin O-Glycan) Export
   sialyl-Tn antigen [Golgi apparatus] -> sialyl-Tn antigen [extracellular]
   Evidence: PMID 25901891

3213. Transport of F1Alpha, Lysosomal, EC 6.2.1.2
   F1alpha [extracellular] <-> F1alpha [lysosome]

3214. Transport of F1Alpha, Golgi Apparatus
   F1alpha [extracellular] -> F1alpha [Golgi apparatus] Closed in the default model.

3215. MAR08259
   F1alpha [Golgi apparatus] -> F1alpha [lysosome] Closed in the default model.

3216. Transport of gncore  1, Golgi Apparatus
   glcnac-alpha-1,4-core 1 [Golgi apparatus] -> glcnac-alpha-1,4-core 1 [cytosol] Closed in the default model.

3217. Extracellular Transport of gncore  1
   glcnac-alpha-1,4-core 1 [cytosol] -> glcnac-alpha-1,4-core 1 [extracellular] Closed in the default model.

3218. Transport of 3-(4-Hydroxyphenyl)Lactate, Mitochondrial
   4-hydroxyphenyllactate [cytosol] + H+ [cytosol] -> H+ [mitochondria] + 4-hydroxyphenyllactate [mitochondria] Closed in the default model.

3219. Transport of 3-Hydroxy-Isobutyrate, Mitochondrial
   3-hydroxyisobutyrate [mitochondria] -> 3-hydroxyisobutyrate [cytosol]

3220. Transport of 3-Hydroxy-2-Methylpropanoate, Diffusion, EC 3.1.1.4
   3-hydroxyisobutyrate [cytosol] <-> 3-hydroxyisobutyrate [extracellular]

3221. Transport of 3-Hydroxypropionate, Mitochondrial
   hydracrylate [cytosol] <-> hydracrylate [mitochondria]

3222. Transport of N-Acetyl-L-Glutamate, Mitochondrial, EC 6.2.1.2
   N-acetyl-L-glutamate [cytosol] -> N-acetyl-L-glutamate [mitochondria] Closed in the default model.

3223. Transport of L-Homoserine, Mitochondrial
   homoserine [mitochondria] -> homoserine [cytosol] Closed in the default model.

3224. Transport of Phosphatidyl Glycerol Phosphate, Mitochondrial, EC 6.2.1.2
   PGP-CL pool [mitochondria] -> PGP-CL pool [cytosol] Closed in the default model.

3225. Transport of O-Methylhippurate, Extracellular
   O-methylhippurate [cytosol] -> O-methylhippurate [extracellular]
   Evidence: PMID 4436409 Closed in the default model.

3226. Transport of Prostaglandin E2, Mitochondrial
   prostaglandin E2 [mitochondria] -> prostaglandin E2 [cytosol] Closed in the default model.

3227. Transport of 5Alpha-Cholest-7-En-3Beta-Ol, Endoplasmatic Reticulum
   lathosterol [cytosol] <-> lathosterol [endoplasmic reticulum]

3228. Transport of Phosphatidylglycerol, Endoplasmatic Reticulum
   PG-CL pool [mitochondria] -> PG-CL pool [cytosol] Closed in the default model.

3229. Phosphatidylglycerol Transport, EC 3.1.3.18
   PG-CL pool [extracellular] <-> PG-CL pool [cytosol]
   Evidence: PMID 2164460, 6290284

3230. Phosphatidylglycerol Transport by ABCa3
   ATP [cytosol] + H2O [cytosol] + PG-CL pool [cytosol] -> ADP [cytosol] + H+ [cytosol] + Pi [cytosol] + PG-CL pool [extracellular]
   Genes: ABCA3 Closed in the default model.

3231. Transport of Phosphorylase-Limit Dextrin
   glycogenin G4G4 [cytosol] -> glycogenin G4G4 [extracellular] Closed in the default model.

3232. Transport of 3Alpha, 7Alpha-Dihydroxy-5Beta-Cholestanate, Active Transport
   3alpha,7alpha-dihydroxy-5beta-cholestanate [cytosol] + ATP [cytosol] + H2O [cytosol] -> ADP [cytosol] + H+ [cytosol] + Pi [cytosol] + 3alpha,7alpha-dihydroxy-5beta-cholestanate [extracellular]
   Genes: ABCB11 or ABCC3 or ABCC11
   Evidence: PMID 19498215 Closed in the default model.

3233. Transport of 3Alpha, 7Alpha-Dihydroxy-5Beta-Cholestanate, Sodium Symport
   3alpha,7alpha-dihydroxy-5beta-cholestanate [cytosol] + Na+ [cytosol] <-> Na+ [extracellular] + 3alpha,7alpha-dihydroxy-5beta-cholestanate [extracellular]
   Genes: SLC10A1
   Evidence: PMID 19498215

3234. Transport of 3Alpha, 7Alpha, 12Alpha-Trihydroxy-5Beta-Cholestanoate, Active Transport
   3alpha,7alpha,12alpha-trihydroxy-5beta-cholestanate [cytosol] + ATP [cytosol] + H2O [cytosol] -> ADP [cytosol] + H+ [cytosol] + Pi [cytosol] + 3alpha,7alpha,12alpha-trihydroxy-5beta-cholestanate [extracellular]
   Genes: ABCB11 or ABCC3 or ABCC11
   Evidence: PMID 19498215 Closed in the default model.

3235. Transport of 3Alpha, 7Alpha, 12Alpha-Trihydroxy-5Beta-Cholestanoate, Sodium Symport
   3alpha,7alpha,12alpha-trihydroxy-5beta-cholestanate [cytosol] + Na+ [cytosol] <-> Na+ [extracellular] + 3alpha,7alpha,12alpha-trihydroxy-5beta-cholestanate [extracellular]
   Genes: SLC10A1
   Evidence: PMID 19498215

3236. Transport of 5Beta-Cholestane-3Alpha, 7Alpha, 26-Triol, Active Transport
   5beta-cholestane-3alpha,7alpha,26-triol [cytosol] + ATP [cytosol] + H2O [cytosol] -> ADP [cytosol] + H+ [cytosol] + Pi [cytosol] + 5beta-cholestane-3alpha,7alpha,26-triol [extracellular]
   Genes: ABCB11 or ABCC3 or ABCC11
   Evidence: PMID 19498215 Closed in the default model.

3237. Transport of 5Beta-Cholestane-3Alpha, 7Alpha, 26-Triol, Sodium Symport
   5beta-cholestane-3alpha,7alpha,26-triol [cytosol] + Na+ [cytosol] -> Na+ [extracellular] + 5beta-cholestane-3alpha,7alpha,26-triol [extracellular]
   Genes: SLC10A1
   Evidence: PMID 19498215 Closed in the default model.

3238. Transport of 7-Ketolithocholate, Active Transport
   ATP [cytosol] + H2O [cytosol] + 7-Ketolithocholate [cytosol] -> ADP [cytosol] + H+ [cytosol] + Pi [cytosol] + 7-Ketolithocholate [extracellular]
   Genes: ABCB11 or ABCC3 or ABCC11
   Evidence: PMID 19498215 Closed in the default model.

3239. Transport of 7-Ketolithocholate, Sodium Symport
   Na+ [cytosol] + 7-Ketolithocholate [cytosol] -> Na+ [extracellular] + 7-Ketolithocholate [extracellular]
   Genes: SLC10A1
   Evidence: PMID 19498215 Closed in the default model.

3240. Transport of Glycylleucine by the Apical Pept1 Amino Acid Transporters
   H+ [extracellular] + Glycylleucine [extracellular] -> H+ [cytosol] + Glycylleucine [cytosol]
   Genes: SLC15A1
   Evidence: PMID 7858848, 14965252, 14977407, 10330047 Closed in the default model.

3241. Hydrolysis of Glycylleucine
   H2O + Glycylleucine -> glycine + leucine  (cytosol)
   Genes: DPEP1 or CNDP2
   Evidence: PMID 4074331, 964683 Closed in the default model.

3242. Transport of Phenylpyruvate via Proton Symport
   H+ [extracellular] + phenylpyruvate [extracellular] <-> H+ [cytosol] + phenylpyruvate [cytosol]
   Genes: SLC16A7 or SLC16A3 or SLC16A1
   Evidence: PMID 4418160

3243. Transport of Phenylpyruvate via Proton Symport, Mitochondrial
   H+ [mitochondria] + phenylpyruvate [mitochondria] <-> H+ [cytosol] + phenylpyruvate [cytosol]
   Genes: MPC1 and MPC2
   Evidence: PMID 22883228, 25748677

3244. Transport 3-Methoxy-4-Hydroxymandelate, Extracellular
   vanillylmandelate [cytosol] -> vanillylmandelate [extracellular]
   Evidence: PMID 15317907

3245. Transport of Glyoxylate, Extracellular
   glyoxalate [cytosol] -> glyoxalate [extracellular]
   Evidence: PMID 17055076, 23966945

3246. 2-Methylbutyrylglycine Transport, Mitochondrial
   2-methylbutyrylglycine [mitochondria] -> 2-methylbutyrylglycine [cytosol] Closed in the default model.

3247. 3-Methyl-Crotonyl-Glycine Transport, Mitochondrial
   3-methylcrotonoylglycine [mitochondria] -> 3-methylcrotonoylglycine [cytosol] Closed in the default model.

3248. Isovalerylglycine Transport, Mitochondrial
   isovalerylglycine [mitochondria] -> isovalerylglycine [cytosol]

3249. Transport of N-Acetyl-Tyrosine into Cytosol
   N-Acetyl-Tyrosine [mitochondria] -> N-Acetyl-Tyrosine [cytosol]
   Evidence: PMID 7705801, 2507878, 11005799 Closed in the default model.

3250. Secretion of N-Acetyl-Tyrosine
   N-Acetyl-Tyrosine [cytosol] -> N-Acetyl-Tyrosine [extracellular]
   Evidence: PMID 7705801, 2507878, 11005799 Closed in the default model.

3251. Transport of Succinylacetone
   Succinylacetone [cytosol] -> Succinylacetone [extracellular]

3252. Transport of Acetyl-Vanilalanine
   N-Acetylvanilalanine [mitochondria] -> N-Acetylvanilalanine [cytosol] Closed in the default model.

3253. Secretion of Acetyl-Vanilalanine
   N-Acetylvanilalanine [cytosol] -> N-Acetylvanilalanine [extracellular] Closed in the default model.

3254. Secretion of Vanil-Lactate
   Vanil-Lactate [cytosol] -> Vanil-Lactate [extracellular] Closed in the default model.

3255. Transport of 2-Hydroxy-3-Methyl-Valerate
   2-Hydroxy-3-Methyl-Valerate [cytosol] -> 2-Hydroxy-3-Methyl-Valerate [extracellular] Closed in the default model.

3256. Transport of 2-Hydroxy-Isovalerate
   2-Hydroxy-Isovalerate [cytosol] <-> 2-Hydroxy-Isovalerate [extracellular]

3257. Transport of 2-Methyl-3-Hydroxy-Butyrate, Mitochondrial
   2-Methyl-3-Hydroxy-Butyrate [mitochondria] -> 2-Methyl-3-Hydroxy-Butyrate [cytosol] Closed in the default model.

3258. Transport of 2-Methyl-3-Hydroxy-Butyrate, Extracellular
   2-Methyl-3-Hydroxy-Butyrate [cytosol] -> 2-Methyl-3-Hydroxy-Butyrate [extracellular] Closed in the default model.

3259. Transport of 2-Methyl-3-Oxo-Valerate, Mitochondrial
   2-Methyl-3-Oxo-Valerate [mitochondria] -> 2-Methyl-3-Oxo-Valerate [cytosol]

3260. Transport of 2-Methyl-3-Hydroxy-Valerate
   2-Methyl-3-Hydroxy-Valerate [cytosol] -> 2-Methyl-3-Hydroxy-Valerate [extracellular]

3261. Transport of 3-Hydroxy-3-Methyl-Glutarate
   3-Hydroxy-3-Methyl-Glutarate [cytosol] -> 3-Hydroxy-3-Methyl-Glutarate [extracellular]

3262. Transport of 3-Methyl-Glutaconate, Mitochondrial
   3-Methyl-Glutaconate [mitochondria] -> 3-Methyl-Glutaconate [cytosol] Closed in the default model.

3263. Transport of 3-Methyl-Glutaconate, Extracellular
   3-Methyl-Glutaconate [cytosol] -> 3-Methyl-Glutaconate [extracellular] Closed in the default model.

3264. Transport of 3-Methyl-Glutarate
   3-Methyl-Glutarate [cytosol] -> 3-Methyl-Glutarate [extracellular] Closed in the default model.

3265. Transport of Propionyl-Glycine, Mitochondrial
   Propionyl-Glycine [mitochondria] -> Propionyl-Glycine [cytosol] Closed in the default model.

3266. Transport of Propionyl-Glycine, Extracellular
   Propionyl-Glycine [cytosol] -> Propionyl-Glycine [extracellular] Closed in the default model.

3267. Transport of Mevalonate-Lactone
   Mevalonate-Lactone [cytosol] -> Mevalonate-Lactone [extracellular]
   Evidence: PMID 11522061 Closed in the default model.

3268. Transport of Tiglylglycine, Mitochondrial
   Tiglyl Glycine [mitochondria] -> Tiglyl Glycine [cytosol] Closed in the default model.

3269. Transport of Tiglylglycine, Extracellular
   Tiglyl Glycine [cytosol] -> Tiglyl Glycine [extracellular] Closed in the default model.

3270. Transport of 3-Hydroxy-Glutarate, Mitochondrial
   3-Hydroxy-Glutarate [mitochondria] -> 3-Hydroxy-Glutarate [cytosol]
   Evidence: PMID 16573641, 18348873, 16111821

3271. Transport of 3-Hydroxy-Glutarate, Extracellular
   3-Hydroxy-Glutarate [cytosol] -> 3-Hydroxy-Glutarate [extracellular]
   Evidence: PMID 16573641, 18348873, 16111821 Closed in the default model.

3272. Transport of Glutaconate, Mitochondrial
   Glutaconate [mitochondria] -> Glutaconate [cytosol]
   Evidence: PMID 15922108 Closed in the default model.

3273. Transport of Glutaconate, Extracellular
   Glutaconate [cytosol] -> Glutaconate [extracellular]
   Evidence: PMID 15922108 Closed in the default model.

3274. Transport of 3-Hydroxy-Isovalerate, Mitochondrial
   3-Hydroxyisovaleric Acid [mitochondria] -> 3-Hydroxyisovaleric Acid [cytosol]
   Evidence: PMID 4684367, 7116632 Closed in the default model.

3275. Transport of 3-Hydroxy-Isovalerate, Extracellular
   3-Hydroxyisovaleric Acid [cytosol] -> 3-Hydroxyisovaleric Acid [extracellular]
   Evidence: PMID 4684367, 7116632 Closed in the default model.

3276. Transport of 3-Hydroxy-Adipate, Peroxisomal
   3-Hydroxy-Adipate [peroxisome] -> 3-Hydroxy-Adipate [cytosol]
   Evidence: PMID 2739576

3277. Transport of 3-Hydroxy-Adipate, Extracellular
   3-Hydroxy-Adipate [cytosol] -> 3-Hydroxy-Adipate [extracellular]
   Evidence: PMID 2739576

3278. Transportof 3-Hydroxy-Sebacic Acid, Peroxisomal
   3-Hydroxy-Sebacic Acid [peroxisome] -> 3-Hydroxy-Sebacic Acid [cytosol]
   Evidence: PMID 8295400, 14708889, 1444166

3279. Transport of 3-Hydroxy-Sebacic Acid, Extracellular, EC 2.3.1.1
   3-Hydroxy-Sebacic Acid [cytosol] -> 3-Hydroxy-Sebacic Acid [extracellular]
   Evidence: PMID 8295400, 14708889, 1444166

3280. Transport of 3-Hydoxy-Suberic Acid, Peroxisomal
   3-Hydoxy-Suberic Acid [peroxisome] -> 3-Hydoxy-Suberic Acid [cytosol]
   Evidence: PMID 2001377

3281. Transport of 3-Hydoxy-Suberic Acid, Extracellular
   3-Hydoxy-Suberic Acid [cytosol] -> 3-Hydoxy-Suberic Acid [extracellular]
   Evidence: PMID 2001377

3282. Transport of 5-Hydroxy-Hexanoate, Extracellular, EC 2.6.1.2
   5-Hydroxyhexanoic Acid [cytosol] -> 5-Hydroxyhexanoic Acid [extracellular]
   Evidence: PMID 8371066 Closed in the default model.

3283. Transport of 7-Hydroxy-Octanoate, Extracellular
   7-Hydroxy-Octanoate [cytosol] -> 7-Hydroxy-Octanoate [extracellular]
   Evidence: PMID 8799296, 2094705 Closed in the default model.

3284. Transport of Ethylmalonic Acid
   Ethylmalonic Acid [cytosol] -> Ethylmalonic Acid [extracellular]
   Evidence: PMID 500826, 8283379, 22133302, 8725270 Closed in the default model.

3285. Transport of Hexanoyl-Glycine
   Hexanoyl-Glycine [cytosol] -> Hexanoyl-Glycine [extracellular]
   Evidence: PMID 500826, 8283379, 22133302, 8725270 Closed in the default model.

3286. Transport of Methyl-Succinate
   Methyl-Succinate [cytosol] -> Methyl-Succinate [extracellular]
   Evidence: PMID 8799296, 2094705 Closed in the default model.

3287. Transport of Suberyl-Glycine
   Suberyl-Glycine [cytosol] -> Suberyl-Glycine [extracellular]
   Evidence: PMID 2775902, 947635 Closed in the default model.

3288. Transport of 4-Hydroxy-Butyrate, Mitochondrial
   4-Hydroxy-Butyrate [mitochondria] -> 4-Hydroxy-Butyrate [cytosol]
   Evidence: PMID 9553943, 3126356

3289. Transport of 4-Hydroxy-Butyrate, Extracellular
   4-Hydroxy-Butyrate [cytosol] -> 4-Hydroxy-Butyrate [extracellular]
   Evidence: PMID 9553943, 3126356

3290. 1-Alkyl 2-Acylglycerol 3-Phosphocholine Transport, EC 3.6.3.44, 3.6.3.1
   1-alkyl-2-lysoglycerol-3-phosphocholine [cytosol] + ATP [cytosol] + H2O [cytosol] -> 1-alkyl-2-lysoglycerol-3-phosphocholine [extracellular] + ADP [cytosol] + H+ [cytosol] + Pi [cytosol]
   Genes: ABCB4 or ATP8B1 or ATP8B2 or ABCA1 or ATP10A
   Evidence: PMID 9070263, 11355874, 25947375 Closed in the default model.

3291. Transport of 1-Alkyl 2-Acteylglycerol 3-Phosphocholine, EC 3.6.3.44, 3.6.3.1
   2-acetyl-1-alkyl-sn-glycero-3-phosphocholine [cytosol] + ATP [cytosol] + H2O [cytosol] -> 2-acetyl-1-alkyl-sn-glycero-3-phosphocholine [extracellular] + ADP [cytosol] + H+ [cytosol] + Pi [cytosol]
   Genes: ABCB4 or ATP8B1 or ATP8B2 or ABCA1 or ATP10A
   Evidence: PMID 9070263, 11355874, 25947375 Closed in the default model.

3292. Transport of Sphingomyeline
   SM pool [cytosol] -> SM pool [extracellular]

3293. Extracellular Transport of Digalactosylceramidesulfate, Active Transport, EC 3.6.3.44
   ATP [cytosol] + digalactosylceramidesulfate [cytosol] + H2O [cytosol] -> ADP [cytosol] + digalactosylceramidesulfate [extracellular] + H+ [cytosol] + Pi [cytosol]
   Genes: ABCB1 or ABCC1 Closed in the default model.

3294. Extracellular Transport of Sphingomyeline, Active Transport, EC 3.6.3.44
   ATP [cytosol] + H2O [cytosol] + SM pool [cytosol] -> ADP [cytosol] + H+ [cytosol] + Pi [cytosol] + SM pool [extracellular]
   Genes: ABCB1 or ABCC1 Closed in the default model.

3295. Transport of 2-Hydroxy-Glutarate, Extracellular
   2-Hydroxy-Glutarate [cytosol] -> 2-Hydroxy-Glutarate [extracellular]
   Evidence: PMID 16573641 Closed in the default model.

3296. Transport of Glutarate, Extracellular
   Glutarate [cytosol] -> Glutarate [extracellular] Closed in the default model.

3297. Transport of 7Z, 10Z-Hexadecadienoic Acid into Cytosol
   7Z,10Z-Hexadecadienoic Acid [mitochondria] + H+ [inner mitochondria] -> H+ [mitochondria] + 7Z,10Z-Hexadecadienoic Acid [cytosol]
   Genes: UCP1
   Evidence: PMID 20388489, 18628202, 11446442, 10428973 Closed in the default model.

3298. Transport of 7Z, 10Z-Hexadecadienoic Acid into Extracellular Space
   ATP [cytosol] + H2O [cytosol] + 7Z,10Z-Hexadecadienoic Acid [cytosol] -> ADP [cytosol] + H+ [cytosol] + Pi [cytosol] + 7Z,10Z-Hexadecadienoic Acid [extracellular]
   Evidence: PMID 24653705, 9831619, 5555776, 23104810 Closed in the default model.

3299. Transport of 7, 10, 13-Hexadecatrienoic Acid into Cytosol
   (Z,Z,Z)-7,10,13-Hexadecatrienoic Acid [mitochondria] + H+ [inner mitochondria] -> H+ [mitochondria] + (Z,Z,Z)-7,10,13-Hexadecatrienoic Acid [cytosol]
   Genes: UCP1
   Evidence: PMID 20388489, 18628202, 11446442, 10428973 Closed in the default model.

3300. Transport of 7, 10, 13-Hexadecatrienoic Acid into Extracellular Space
   ATP [cytosol] + H2O [cytosol] + (Z,Z,Z)-7,10,13-Hexadecatrienoic Acid [cytosol] -> ADP [cytosol] + H+ [cytosol] + Pi [cytosol] + (Z,Z,Z)-7,10,13-Hexadecatrienoic Acid [extracellular]
   Evidence: PMID 24653705, 9831619, 5555776, 23104810 Closed in the default model.

3301. Transport of Trans-Delta-2-Heptadecanoic Acid, Mitochondrial
   Trans-Delta-2-Heptadecanoic Acid [mitochondria] + H+ [inner mitochondria] -> H+ [mitochondria] + Trans-Delta-2-Heptadecanoic Acid [cytosol]
   Genes: UCP1
   Evidence: PMID 20388489, 18628202, 11446442, 10428973 Closed in the default model.

3302. Transport of Trans-Delta-2-Heptadecanoic Acid, Extracellular
   ATP [cytosol] + H2O [cytosol] + Trans-Delta-2-Heptadecanoic Acid [cytosol] -> ADP [cytosol] + H+ [cytosol] + Pi [cytosol] + Trans-Delta-2-Heptadecanoic Acid [extracellular]
   Evidence: PMID 24653705, 9831619, 5555776, 23104810 Closed in the default model.

3303. Transport of Trans, Cis, Cis-2, 11, 14-Eicosatrienoic Acid
   ATP [cytosol] + H2O [cytosol] + Trans,Cis,Cis-2,11,14-Eicosatrienoic Acid [cytosol] -> ADP [cytosol] + H+ [cytosol] + Pi [cytosol] + Trans,Cis,Cis-2,11,14-Eicosatrienoic Acid [extracellular] Closed in the default model.

3304. Transport of 5, 8, 11, 14, 17-Eicosapentenoic Acid, Mitochondrial
   5,8,11,14,17-Eicosapentenoic Acid [mitochondria] + H+ [inner mitochondria] -> H+ [mitochondria] + 5,8,11,14,17-Eicosapentenoic Acid [cytosol]
   Genes: UCP1
   Evidence: PMID 20388489, 18628202, 11446442, 10428973 Closed in the default model.

3305. Transport of 5, 8, 11, 14, 17-Eicosapentenoic Acid, Extracellular Space
   ATP [cytosol] + H2O [cytosol] + 5,8,11,14,17-Eicosapentenoic Acid [cytosol] -> ADP [cytosol] + H+ [cytosol] + Pi [cytosol] + 5,8,11,14,17-Eicosapentenoic Acid [extracellular]
   Evidence: PMID 24653705, 9831619, 5555776, 23104810 Closed in the default model.

3306. Transport of Androst-4-Ene-3, 17-Dione, Extracellular
   4-androstene-3,17-dione [cytosol] + ATP [cytosol] + H2O [cytosol] -> ADP [cytosol] + H+ [cytosol] + Pi [cytosol] + 4-androstene-3,17-dione [extracellular]
   Genes: ABCB1
   Evidence: PMID 15290871

3307. Transport of 5Alpha-Androstane-3Alpha, 17Beta-Diol, Extracellular
   5alpha-androstane-3alpha,17beta-diol [cytosol] + ATP [cytosol] + H2O [cytosol] -> ADP [cytosol] + H+ [cytosol] + Pi [cytosol] + 5alpha-androstane-3alpha,17beta-diol [extracellular]
   Genes: ABCB1
   Evidence: PMID 15290871

3308. Transport of 2-Hydroxyestradiol-17Beta, Extracellular
   2-hydroxyestradiol-17beta [cytosol] + ATP [cytosol] + H2O [cytosol] -> ADP [cytosol] + H+ [cytosol] + Pi [cytosol] + 2-hydroxyestradiol-17beta [extracellular]
   Genes: ABCB1
   Evidence: PMID 15290871 Closed in the default model.

3309. Transport of 2-Methoxyestrone, Extracellular
   2-methoxyestrone [cytosol] + ATP [cytosol] + H2O [cytosol] -> ADP [cytosol] + H+ [cytosol] + Pi [cytosol] + 2-methoxyestrone [extracellular]
   Genes: ABCB1
   Evidence: PMID 15290871 Closed in the default model.

3310. Transport of 2-Methoxyestradiol-17Beta, Extracellular
   2-methoxyestradiol-17beta [cytosol] + ATP [cytosol] + H2O [cytosol] -> ADP [cytosol] + H+ [cytosol] + Pi [cytosol] + 2-methoxyestradiol-17beta [extracellular]
   Genes: ABCB1
   Evidence: PMID 15290871

3311. Transport of 21-Hydroxyallopregnanolone, Extracellular
   21-hydroxyallopregnanolone [cytosol] + ATP [cytosol] + H2O [cytosol] -> ADP [cytosol] + H+ [cytosol] + Pi [cytosol] + 21-hydroxyallopregnanolone [extracellular]
   Genes: ABCB1
   Evidence: PMID 15290871

3312. Transport of 11-Deoxycortisol, Extracellular
   11-deoxycortisol [cytosol] + ATP [cytosol] + H2O [cytosol] -> ADP [cytosol] + H+ [cytosol] + Pi [cytosol] + 11-deoxycortisol [extracellular]
   Genes: ABCB1
   Evidence: PMID 15290871

3313. Transport of 11-Deoxycorticosterone, Extracellular
   11-deoxycorticosterone [cytosol] + ATP [cytosol] + H2O [cytosol] -> ADP [cytosol] + H+ [cytosol] + Pi [cytosol] + 11-deoxycorticosterone [extracellular]
   Genes: ABCB1
   Evidence: PMID 15290871

3314. Transport of Pregnenolone, Extracellular
   ATP [cytosol] + H2O [cytosol] + pregnenolone [cytosol] -> ADP [cytosol] + H+ [cytosol] + Pi [cytosol] + pregnenolone [extracellular]
   Genes: ABCB1
   Evidence: PMID 15290871

3315. Transport of Allopregnanolone, Extracellular
   allopregnanolone [cytosol] + ATP [cytosol] + H2O [cytosol] -> ADP [cytosol] + H+ [cytosol] + Pi [cytosol] + allopregnanolone [extracellular]
   Genes: ABCB1
   Evidence: PMID 15290871

3316. Transport of 17Alpha-Hydroxyprogesterone, Extracellular
   17alpha-hydroxyprogesterone [cytosol] + ATP [cytosol] + H2O [cytosol] -> ADP [cytosol] + H+ [cytosol] + Pi [cytosol] + 17alpha-hydroxyprogesterone [extracellular]
   Genes: ABCB1
   Evidence: PMID 15290871

3317. Transport of 17Alpha-Hydroxypregnenolone, Extracellular
   17alpha-hydroxypregnenolone [cytosol] + ATP [cytosol] + H2O [cytosol] -> ADP [cytosol] + H+ [cytosol] + Pi [cytosol] + 17alpha-hydroxypregnenolone [extracellular]
   Genes: ABCB1
   Evidence: PMID 15290871

3318. Transport of 5Alpha-Pregnane-3, 20-Dione, Extracellular
   5alpha-pregnane-3,20-dione [cytosol] + ATP [cytosol] + H2O [cytosol] -> ADP [cytosol] + H+ [cytosol] + Pi [cytosol] + 5alpha-pregnane-3,20-dione [extracellular]
   Genes: ABCB1
   Evidence: PMID 15290871

3319. Transport of Pregnenolone Sulfate, Extracellular
   ATP [cytosol] + H2O [cytosol] + pregnenolone sulfate [cytosol] -> ADP [cytosol] + H+ [cytosol] + Pi [cytosol] + pregnenolone sulfate [extracellular]
   Genes: ABCB1
   Evidence: PMID 15290871

3320. Transport of 17Alpha-Hydroxypregnenolone Sulfate, Extracellular
   17alpha-hydroxypregnenolone sulfate [cytosol] + ATP [cytosol] + H2O [cytosol] -> ADP [cytosol] + H+ [cytosol] + Pi [cytosol] + 17alpha-hydroxypregnenolone sulfate [extracellular]
   Genes: ABCB1
   Evidence: PMID 15290871

3321. Transport (ATP-Dependent) into Extracellular Space, EC 3.6.3.44
   4-hydroxy-2-nonenal [cytosol] + ATP [cytosol] + H2O [cytosol] -> ADP [cytosol] + H+ [cytosol] + Pi [cytosol] + 4-hydroxy-2-nonenal [extracellular]
   Genes: ABCC1
   Evidence: PMID 17121932

3322. Transport by Glut-5 Transporter into Extracellular Space
   D-glucarate [extracellular] -> D-glucarate [cytosol]
   Genes: SLC2A5
   Evidence: PMID 23084044 Closed in the default model.

3323. 2-Hydroxyphenylacetate Proton Symport, Cytosol, EC 3.6.3.44
   2-hydroxyphenylacetate [cytosol] + H+ [cytosol] <-> H+ [extracellular] + 2-hydroxyphenylacetate [extracellular]
   Genes: SLC16A1
   Evidence: PMID 15686408

3324. N (8)-Acetylspermidinium Transport, Cytosol
   N8-acetylspermidine [cytosol] <-> N8-acetylspermidine [extracellular]
   Genes: SLC22A1
   Evidence: PMID 23851697

3325. Facilitated Diffusion Through Uniport Oct1 into Extracellular Space, EC 3.6.3.44
   N-methylhistamine [cytosol] -> N-methylhistamine [extracellular]
   Genes: SLC22A3
   Evidence: PMID 12883891, 16648665 Closed in the default model.

3326. Facilitated Diffusion Through Uniport Oct2 into Extracellular Space
   N-methylsalsolinol [cytosol] -> N-methylsalsolinol [extracellular]
   Genes: SLC22A2
   Evidence: PMID 17460754 Closed in the default model.

3327. Facilitated Diffusion Through Uniport Oct2 into Extracellular Space, EC 3.6.3.44
   salsolinol [cytosol] <-> salsolinol [extracellular]
   Genes: SLC22A2
   Evidence: PMID 17460754

3328. Transport by Monocarboxylate Transporter-2 into Extracellular Space
   H+ [extracellular] + 2-oxobutyrate [extracellular] <-> 2-oxobutyrate [cytosol] + H+ [cytosol]
   Genes: SLC16A7
   Evidence: PMID 9786900, 17502341

3329. MAR05348
   2-oxobutyrate [cytosol] + H+ [cytosol] -> 2-oxobutyrate [mitochondria] + H+ [mitochondria]
   Genes: SLC16A8 or SLC16A6 or SLC16A7 or SLC16A3 or SLC16A1 or SLC16A4 or SLC16A5
   Evidence: PMID 12107270, 12739169, 12829793, 17245649, 18375207, 8476015, 8557697, 9786900 Closed in the default model.

3330. MAR05349
   2-oxobutyrate [mitochondria] + H+ [inner mitochondria] -> 2-oxobutyrate [cytosol] + H+ [mitochondria]
   Genes: SLC16A8 or SLC16A6 or SLC16A7 or SLC16A3 or SLC16A1 or SLC16A4 or SLC16A5
   Evidence: PMID 17603022, 6240978, 7876265 Closed in the default model.

3331. Transport by ABCg2 into Extracellular Space, EC 3.6.3.44
   ATP [cytosol] + H2O [cytosol] + protoporphyrin [cytosol] -> ADP [cytosol] + H+ [cytosol] + Pi [cytosol] + protoporphyrin [extracellular]
   Genes: ABCG2
   Evidence: PMID 20705604

3332. Tyraminium Proton Symport, Cytosol, EC 3.6.3.44
   H+ [cytosol] + tyramine [cytosol] <-> H+ [extracellular] + tyramine [extracellular]
   Genes: SLC29A4
   Evidence: PMID 16099839

3333. Tryptaminium Transport, Cytosol
   H+ [cytosol] + tryptamine [cytosol] -> H+ [extracellular] + tryptamine [extracellular]
   Genes: SLC29A4
   Evidence: PMID 16099839, 22396231 Closed in the default model.

3334. Transport by Pmat Transporter into Extracellular Space, EC 3.6.3.44
   H+ [cytosol] + N-methylsalsolinol [cytosol] -> H+ [extracellular] + N-methylsalsolinol [extracellular]
   Genes: SLC29A4
   Evidence: PMID 26376205 Closed in the default model.

3335. Transport in via Sodium Symport into Extracellular Space
   Na+ [extracellular] + selenomethionine [extracellular] -> Na+ [cytosol] + selenomethionine [cytosol]
   Genes: (CLTRN and SLC6A19) or (ACE2 and SLC6A19) or SLC38A1 or SLC38A2 or SLC22A5 or SLC6A14
   Evidence: PMID 2723818 Closed in the default model.

3336. Assumed Passive Diffusion into Extracellular Space
   selenomethionine [extracellular] <-> selenomethionine [cytosol]

3337. Transport (ATP-Dependent) into Extracellular Space
   5(S)-HEPE [cytosol] + ATP [cytosol] + H2O [cytosol] -> ADP [cytosol] + H+ [cytosol] + Pi [cytosol] + 5(S)-HEPE [extracellular]
   Genes: ABCC1 or ABCC4
   Evidence: PMID 18353444, 23945567

3338. Transport (ATP-Dependent) into Extracellular Space, EC 3.6.3.44
   5,15-DiHETE [cytosol] + ATP [cytosol] + H2O [cytosol] -> ADP [cytosol] + H+ [cytosol] + Pi [cytosol] + 5,15-DiHETE [extracellular]
   Genes: ABCC1 or ABCC4
   Evidence: PMID 18353444, 23945567

3339. Transport (ATP-Dependent) into Extracellular Space
   15-deoxy-prostaglandin J2 [cytosol] + ATP [cytosol] + H2O [cytosol] -> ADP [cytosol] + H+ [cytosol] + Pi [cytosol] + 15-deoxy-prostaglandin J2 [extracellular]
   Genes: ABCC1 or ABCC4
   Evidence: PMID 12835412, 18353444 Closed in the default model.

3340. Transport (ATP-Dependent) into Extracellular Space, EC 3.6.3.44
   11-dehydro-thromboxane B2 [cytosol] + ATP [cytosol] + H2O [cytosol] -> ADP [cytosol] + H+ [cytosol] + Pi [cytosol] + 11-dehydro-thromboxane B2 [extracellular]
   Genes: ABCC1 or ABCC4
   Evidence: PMID 12835412, 18353444

3341. Transport by Ent1/Ent2 into Extracellular Space
   quinonoid dihydrobiopterin [extracellular] <-> quinonoid dihydrobiopterin [cytosol]
   Genes: SLC29A1 or SLC29A2
   Evidence: PMID 20956085

3342. Export Mediated by ATP Binding Cassette (ABC) Transporters, EC 3.6.3.44
   ATP [cytosol] + H2O [cytosol] + sphingosine-1-phosphate [cytosol] -> ADP [cytosol] + H+ [cytosol] + Pi [cytosol] + sphingosine-1-phosphate [extracellular]
   Genes: ABCC1 or ABCA1 Closed in the default model.

3343. Tyraminium Transport, Cytosol, EC 3.6.3.44
   tyramine [cytosol] -> tyramine [extracellular]
   Genes: SLC22A2 or SLC22A3 or SLC22A1
   Evidence: PMID 16722235 Closed in the default model.

3344. Facilitated Diffusion Through Uniport Octs Transporters into Extracellular Space
   1,3-diaminopropane [cytosol] <-> 1,3-diaminopropane [extracellular]
   Genes: SLC22A2 or SLC22A3 or SLC22A1
   Evidence: PMID 23458604, 21128598

3345. (3, 4-Dihydroxyphenyl)Acetate (Dopac) Transport, Cytosol
   3,4-dihydroxyphenylacetate [cytosol] <-> 3,4-dihydroxyphenylacetate [extracellular]
   Genes: SLC22A8 or SLC22A6
   Evidence: PMID 14737013

3346. 3, 4-Dihydroxymandelate Transport, Cytosol
   3,4-dihydroxymandelate [cytosol] <-> 3,4-dihydroxymandelate [extracellular]
   Genes: SLC22A8 or SLC22A6
   Evidence: PMID 14737013

3347. 5-Methoxytryptophol Transport, Cytosol
   5-methoxytryptophol [cytosol] <-> 5-methoxytryptophol [extracellular]
   Genes: SLC22A8 or SLC22A6
   Evidence: PMID 14737013

3348. Transport of Isobutyrylglycine into Cytosol
   isobutyrylglycine [mitochondria] -> isobutyrylglycine [cytosol]
   Evidence: PMID 20836999 Closed in the default model.

3349. Transport of Isobutyrylglycine into Extracellular Space, EC 3.1.2.2
   isobutyrylglycine [cytosol] -> isobutyrylglycine [extracellular]
   Evidence: PMID 20836999 Closed in the default model.

3350. Transport of N-Acetyl-L-Cysteine into Cytosol
   N-acetyl-L-cysteine [mitochondria] <-> N-acetyl-L-cysteine [cytosol]

3351. Transport of N-Acetyl-L-Cysteine into Extracellular Space
   N-acetyl-L-cysteine [cytosol] <-> N-acetyl-L-cysteine [extracellular]

3352. Transport of Trans-4-Coumarate, Mitochondrial
   4-coumarate [mitochondria] -> 4-coumarate [cytosol] Closed in the default model.

3353. Transport of 4-Hydroxybenzoate, Extracellular Space
   4-hydroxybenzoate [cytosol] -> 4-hydroxybenzoate [extracellular]

3354. Transport of Succinic Semialdehyde, Mitochondrial
   succinate semialdehyde [mitochondria] <-> succinate semialdehyde [cytosol]

3355. Transport of Succinic Semialdehyde, Extracellular Space, EC 3.1.2.2
   succinate semialdehyde [cytosol] <-> succinate semialdehyde [extracellular]

3356. Transport of 15(R)-HEPE, Endoplasmatic Reticulum, Active Transport
   15(R)-HEPE [endoplasmic reticulum] + ATP [endoplasmic reticulum] + H2O [endoplasmic reticulum] -> 15(R)-HEPE [cytosol] + ADP [endoplasmic reticulum] + H+ [endoplasmic reticulum] + Pi [endoplasmic reticulum]
   Evidence: PMID 24653705, 9831619, 5555776, 23104810 Closed in the default model.

3357. Transport of 15(R)-HEPE, Extracellular Space, Active Transport, EC 3.1.2.2
   15(R)-HEPE [cytosol] + ATP [cytosol] + H2O [cytosol] -> ADP [cytosol] + H+ [cytosol] + Pi [cytosol] + 15(R)-HEPE [extracellular]
   Evidence: PMID 24653705, 9831619, 5555776, 23104810

3358. Transport of Succinic Semialdehyde, Mitochondrial
   ecgonine-methyl ester [endoplasmic reticulum] <-> ecgonine-methyl ester [cytosol]

3359. Transport of Succinic Semialdehyde, Extracellular Space
   ecgonine-methyl ester [cytosol] <-> ecgonine-methyl ester [extracellular]

3360. Transport of 12 Hydroxy Arachidonic Acid, Endoplasmatic Reticulum, Active Transport
   12-hydroxy-arachidonate [endoplasmic reticulum] + ATP [endoplasmic reticulum] + H2O [endoplasmic reticulum] -> ADP [endoplasmic reticulum] + H+ [endoplasmic reticulum] + Pi [endoplasmic reticulum] + 12-hydroxy-arachidonate [cytosol]
   Evidence: PMID 9831619, 5555776, 23104810

3361. Transport of 12 Hydroxy Arachidonic Acid, Extracellular Space, Active Transport
   ATP [cytosol] + H2O [cytosol] + 12-hydroxy-arachidonate [cytosol] -> ADP [cytosol] + H+ [cytosol] + Pi [cytosol] + 12-hydroxy-arachidonate [extracellular]
   Evidence: PMID 9831619, 5555776, 23104810

3362. Transport of 18 Hydroxy Arachidonic Acid, Endoplasmatic Reticulum, Active Transport
   18-hydroxy-arachidonate [endoplasmic reticulum] + ATP [endoplasmic reticulum] + H2O [endoplasmic reticulum] -> ADP [endoplasmic reticulum] + H+ [endoplasmic reticulum] + Pi [endoplasmic reticulum] + 18-hydroxy-arachidonate [cytosol]
   Evidence: PMID 9831619, 5555776, 23104810

3363. Transport of 18 Hydroxy Arachidonic Acid, Extracellular Space, Active Transport
   ATP [cytosol] + H2O [cytosol] + 18-hydroxy-arachidonate [cytosol] -> ADP [cytosol] + H+ [cytosol] + Pi [cytosol] + 18-hydroxy-arachidonate [extracellular]
   Evidence: PMID 9831619, 5555776, 23104810

3364. Transport of Squalene, Endoplasmatic Reticulum, within Chylomicron
   squalene [endoplasmic reticulum] -> squalene [cytosol]
   Evidence: PMID 10998465 Closed in the default model.

3365. Transport of Squalene, Extracellular Space, within Chylomicron
   squalene [cytosol] -> squalene [extracellular]
   Evidence: PMID 10998465

3366. Transport of 5-Guanidino-2-Oxopentanoic Acid, Peroxisomal
   5-guanidino-2-oxopentanoate [peroxisome] <-> 5-guanidino-2-oxopentanoate [cytosol]

3367. Transport of 5-Guanidino-2-Oxopentanoic Acid, Extracellular
   5-guanidino-2-oxopentanoate [cytosol] <-> 5-guanidino-2-oxopentanoate [extracellular]

3368. Transport of 3Beta-Hydroxyandrost-5-En-17-One
   ATP [cytosol] + dehydroepiandrosterone [cytosol] + H2O [cytosol] -> ADP [cytosol] + H+ [cytosol] + Pi [cytosol] + dehydroepiandrosterone [extracellular]
   Evidence: PMID 15448171

3369. Transport of 16Alpha-Hydroxydehydroepiandrosterone, Endoplasmatic Reticulum
   16alpha-hydroxydehydroepiandrosterone [endoplasmic reticulum] + ATP [cytosol] + H2O [cytosol] -> ADP [cytosol] + H+ [cytosol] + Pi [cytosol] + 16alpha-hydroxydehydroepiandrosterone [cytosol]
   Evidence: PMID 15290871 Closed in the default model.

3370. Transport of 16Alpha-Hydroxydehydroepiandrosterone, Extracellular
   ATP [cytosol] + H2O [cytosol] + 16alpha-hydroxydehydroepiandrosterone [cytosol] -> ADP [cytosol] + H+ [cytosol] + Pi [cytosol] + 16alpha-hydroxydehydroepiandrosterone [extracellular]
   Genes: ABCB1
   Evidence: PMID 15290871 Closed in the default model.

3371. Transport of 5Alpha-Androstane-3, 17-Dione, Endoplasmatic Reticulum
   5alpha-androstane-3,17-dione [endoplasmic reticulum] + ATP [cytosol] + H2O [cytosol] -> 5alpha-androstane-3,17-dione [cytosol] + ADP [cytosol] + H+ [cytosol] + Pi [cytosol]
   Evidence: PMID 15290871

3372. Transport of 5Alpha-Androstane-3, 17-Dione, Extracellular
   5alpha-androstane-3,17-dione [cytosol] + ATP [cytosol] + H2O [cytosol] -> ADP [cytosol] + H+ [cytosol] + Pi [cytosol] + 5alpha-androstane-3,17-dione [extracellular]
   Genes: ABCB1
   Evidence: PMID 15290871

3373. Transport of Estrone, Extracellular
   ATP [cytosol] + estrone [cytosol] + H2O [cytosol] -> ADP [cytosol] + H+ [cytosol] + Pi [cytosol] + estrone [extracellular]
   Evidence: PMID 15290871, 11105986

3374. Transport of 2-Hydroxyestrone, Extracellular
   2-hydroxyestrone [cytosol] + ATP [cytosol] + H2O [cytosol] -> ADP [cytosol] + H+ [cytosol] + Pi [cytosol] + 2-hydroxyestrone [extracellular]
   Evidence: PMID 15290871, 11105986